Path2Models BMID000000141086: Lysine biosynthesis
Organism: Thermoanaerobacter pseudethanolicus (strain ATCC 33223 / 39E)
17 reactions and 25 genes.
The model assigns no subsystems; reactions are grouped by the KEGG pathway of their KEGG reaction, so a group may be only a fragment of its pathway. Arrows are two-way because the pipeline did not curate directions.

- ATP + L-aspartate(1-) ⇌ 4-phosphonato-L-aspartic acid(2-) + ADP in the intracellular. ATP:L-aspartate 4-phosphotransferase (EC 2.7.2.4), encoded by Teth39_1198 or MetaCyc_GH4W_1232_MONOMER.
- H(+) + 4-phosphonato-L-aspartic acid(2-) + NADPH ⇌ L-aspartate 4-semialdehyde + NADP(+) + phosphate in the intracellular. L-Aspartate-4-semialdehyde:NADP+ oxidoreductase (phosphorylating) (EC 1.2.1.11), encoded by Teth39_1501 or MetaCyc_GH4W_1542_MONOMER.
- H(+) + NADH(2-) + L-aspartate 4-semialdehyde ⇌ L-homoserine zwitterion + NAD(+) in the intracellular. L-Homoserine:NAD+ oxidoreductase (EC 1.1.1.3), encoded by Teth39_0140 or Teth39_0500.
- H(+) + L-aspartate 4-semialdehyde + NADPH ⇌ L-homoserine zwitterion + NADP(+) in the intracellular. L-homoserine:NADP+ oxidoreductase (EC 1.1.1.3), encoded by Teth39_0140 or Teth39_0500 or MetaCyc_GH4W_143_MONOMER or MetaCyc_GH4W_520_MONOMER.
- H(+) + NADPH + (S)-2,3-dihydrodipicolinate ⇌ (S)-2,3,4,5-tetrahydrodipicolinate(2-) + NADP(+) in the intracellular. 2,3,4,5-Tetrahydrodipicolinate:NADP+ oxidoreductase (EC 1.3.1.26), encoded by Teth39_1040 or Teth39_1503.
- H(+) + NADH(2-) + (S)-2,3-dihydrodipicolinate ⇌ (S)-2,3,4,5-tetrahydrodipicolinate(2-) + NAD(+) in the intracellular. 2,3,4,5-Tetrahydrodipicolinate:NAD+ oxidoreductase (EC 1.3.1.26), encoded by Teth39_1040 or Teth39_1503.
- H2O + (S)-2,3,4,5-tetrahydrodipicolinate(2-) + succinyl-CoA(5-) ⇌ CoA + L-2-succinylamino-6-oxoheptanedioate(3-) in the intracellular. Succinyl-CoA:2,3,4,5-tetrahydropyridine-2,6-dicarboxylate N-succinyltransferase (EC 2.3.1.117), encoded by Teth39_1504.
- L-2-succinylamino-6-oxoheptanedioate(3-) + L-glutamate ⇌ N-(3-carboxylatopropionyl)-LL-2,6-diaminopimelate(2-) + 2-oxoglutarate in the intracellular. N-Succinyl-L-2,6-diaminoheptanedioate:2-oxoglutarate amino-transferase (EC 2.6.1.17), encoded by Teth39_0226.
- H2O + 2-oxoglutarate + acetyl-CoA(4-) ⇌ H(+) + (2R)-homocitrate + CoA in the intracellular. acetyl-CoA:2-oxoglutarate C-acetyltransferase (thioester-hydrolysing, carboxymethyl forming) (EC 2.3.3.14, 4.1.3.21), encoded by Teth39_1820.
- H2O + but-1-ene-1,2,4-tricarboxylate ⇌ (2R)-homocitrate in the intracellular. 2-Hydroxybutane-1,2,4-tricarboxylate hydro-lyase (EC 4.2.1.114, 4.2.1.36, 4.2.1.79), encoded by Teth39_1819.
- succinate(2-) + (2S,6S)-2,6-diaminopimelic acid dizwitterion ⇌ N-(3-carboxylatopropionyl)-LL-2,6-diaminopimelate(2-) + H2O in the intracellular. N-Succinyl-LL-2,6-diaminoheptanedioate amidohydrolase (EC 3.5.1.18), encoded by Teth39_0750.
- H(+) + H2O + (S)-2,3,4,5-tetrahydrodipicolinate(2-) ⇌ (S)-2-amino-6-oxopimelate in the intracellular. R04336 (EC 3.5.99.-), no gene assigned.
- pyruvate + L-aspartate 4-semialdehyde ⇌ H(+) + H2O + (4S)-4-hydroxy-2,3,4,5-tetrahydro-(2S)-dipicolinate in the intracellular. L-aspartate-4-semialdehyde hydro-lyase [adding pyruvate and cyclizing; (2S,4S)-4-hydroxy-2,3,4,5-tetrahydrodipicolinate-forming] (EC 4.3.3.-, 4.3.3.7), encoded by Teth39_1502 or MetaCyc_GH4W_1543_MONOMER.
- H(+) + UDP-N-acetylmuramoyl-L-alanyl-D-glutamyl-6-carboxy-L-lysyl-D-alanyl-D-alanine + ADP + phosphate ⇌ UDP-N-acetylmuramoyl-L-alanyl-D-gamma-glutamyl-meso-2,6-diaminoheptanedioate(4-) + ATP + D-alanyl-D-alanine in the intracellular. UDP-N-acetylmuramoyl-L-alanyl-D-glutamyl-meso-2,6-diaminoheptanedioate:D-alanyl-D-alanine ligase(ADP-forming) (EC 6.3.2.10, 6.3.2.15), encoded by Teth39_0809 or MetaCyc_GH4W_840_MONOMER.
- H(+) + UDP-N-acetylmuramoyl-L-alanyl-D-gamma-glutamyl-meso-2,6-diaminoheptanedioate(4-) + ADP + phosphate ⇌ ATP + meso-2,6-diaminopimelic acid dizwitterion + UDP-N-acetylmuramoyl-L-alanyl-D-glutamate(4-) in the intracellular. UDP-N-acetylmuramoyl-L-alanyl-D-glutamate:(L)-meso-2,6-diaminoheptanedioate gamma-ligase (ADP-forming) (EC 6.3.2.13), encoded by Teth39_0808 or MetaCyc_GH4W_839_MONOMER.
- (2S,6S)-2,6-diaminopimelic acid dizwitterion ⇌ meso-2,6-diaminopimelic acid dizwitterion in the intracellular. LL-2,6-Diaminoheptanedioate 2-epimerase (EC 5.1.1.7), encoded by Teth39_1327 or MetaCyc_GH4W_1361_MONOMER.
- H(+) + meso-2,6-diaminopimelic acid dizwitterion ⇌ CO(2) + L-lysinium(1+) in the intracellular. meso-2,6-diaminoheptanedioate carboxy-lyase (L-lysine-forming) (EC 4.1.1.20), encoded by Teth39_0559 or MetaCyc_GH4W_580_MONOMER.

Genes: Teth39_1198, MetaCyc_GH4W_1232_MONOMER, Teth39_1501, MetaCyc_GH4W_1542_MONOMER, Teth39_0140, Teth39_0500, MetaCyc_GH4W_143_MONOMER, MetaCyc_GH4W_520_MONOMER, Teth39_0809, MetaCyc_GH4W_840_MONOMER, Teth39_1502, MetaCyc_GH4W_1543_MONOMER, Teth39_1040, Teth39_1503, Teth39_1504, Teth39_0226, Teth39_0750, Teth39_1327, MetaCyc_GH4W_1361_MONOMER, Teth39_0559, MetaCyc_GH4W_580_MONOMER, Teth39_1820, Teth39_0808, MetaCyc_GH4W_839_MONOMER, Teth39_1819